A KEGG organism pathway
Organism: Stenotrophomonas maltophilia D457 (Prokaryotes > Bacteria > other Gammaproteobacteria > Stenotrophomonas)
Genes are placed on KEGG's reference pathway by orthology. The organism may not use every step.

Interactions and regulation (reference wiring, genes placed by orthology):
- Key: -> activation, -| inhibition, => induced expression, =| repressed expression, --- binding, -+- dissociation, ..> indirect effect, -/- lost interaction, ... state change.
- moaD --- SMD_1856 [moeZR]
- moaD -> moaE

Genes:
- SMD_1392: Thiosulfate sulfurtransferase, rhodanese [K01011; EC 2.8.1.1, 2.8.1.2]
- mnmA (SMD_2101): tRNA (5-methylaminomethyl-2-thiouridylate)-methyltransferase [K00566; EC 2.8.1.13]
- moaE (SMD_2437): Molybdenum cofactor biosynthesis protein MoaE [K03635; EC 2.8.1.12]
- moaA (SMD_2441): Molybdenum cofactor biosynthesis protein MoaA [K03639; EC 4.1.99.22]
- moaD (SMD_2438): sulfur carrier protein ThiS [K03636]
- SMD_1856: Sulfur carrier protein adenylyltransferase ThiF [K21147; EC 2.7.7.80, 2.7.7.-, 2.8.1.11, 2.8.1.-]
- moaBC (SMD_2440): bifunctional Molybdenum cofactor biosynthesis protein MoaC / Molybdenum cofactor biosynthesis protein MoaB [K03637; EC 4.6.1.17]
- thiS (SMD_3377): Sulfur carrier protein ThiS [K03154]

Name of this pathway: Sulfur relay system - Stenotrophomonas maltophilia D457
KEGG pathway smz04122
Class: Genetic Information Processing > Folding, sorting and degradation
